Streptomycin biosynthesis in Lactiplantibacillus plantarum subsp. plantarum
Subsystem of Lactobacillus plantarum subsp. plantarum strain CGMCC 1.557 (Tjmoutinho/Lactobacillus), a genome-scale metabolic model of Lactiplantibacillus plantarum subsp. plantarum. It holds 7 reactions and 9 genes.
The model file names no subsystems; reactions are grouped by the subsystem or pathway that their identifiers have in BiGG, VMH, KEGG or MetaCyc, so a group may be only a fragment of its pathway.

1. dTTP:alpha-D-glucose-1-phosphate thymidylyltransferase, EC 2.7.7.24
   Glucose-1-phosphate + TTP <-> PPi + dTDPglucose  (cytosol)
   Genes: 337330_._9_._peg_._522 or 337330_._9_._peg_._538

2. dTDPglucose 4,6-hydro-lyase, EC 4.2.1.46
   dTDPglucose -> H2O + dTDP-4-oxo-6-deoxy-D-glucose  (cytosol)
   Genes: 337330_._9_._peg_._524

3. dTDP-4-dehydro-6-deoxy-D-glucose 3,5-epimerase, EC 5.1.3.13
   dTDP-4-oxo-6-deoxy-D-glucose <-> dTDP-4-oxo-L-rhamnose  (cytosol)
   Genes: 337330_._9_._peg_._523

4. dTDP-6-deoxy-L-mannose:NADP+ 4-oxidoreductase, EC 1.1.1.133
   NADP + dTDP-rhamnose <-> NADPH + H+ + dTDP-4-oxo-L-rhamnose  (cytosol)
   Genes: 337330_._9_._peg_._525 or 337330_._9_._peg_._525

5. 1D-myo-Inositol 3-phosphate phosphohydrolase, EC 3.1.3.25
   H2O + Inositol 3-phosphate -> Phosphate + L-Inositol  (cytosol)
   Genes: 337330_._9_._peg_._1379

6. ATP:streptomycin 6-phosphotransferase, EC 2.7.1.72
   ATP + Streptomycin <-> ADP + Streptomycin 6-phosphate  (cytosol)
   Genes: 337330_._9_._peg_._368 or 337330_._9_._peg_._632

7. ATP:D-glucose 6-phosphotransferase, EC 2.7.1.1, 2.7.1.2
   ATP + D-Glucose <-> ADP + H+ + D-glucose-6-phosphate  (cytosol)
   Genes: 337330_._9_._peg_._810

Genes: 337330_._9_._peg_._523, 337330_._9_._peg_._524, 337330_._9_._peg_._522, 337330_._9_._peg_._538, 337330_._9_._peg_._1379, 337330_._9_._peg_._368, 337330_._9_._peg_._632, 337330_._9_._peg_._810, 337330_._9_._peg_._525